One subsystem of Path2Models BMID000000140630, a genome-scale metabolic model of Streptococcus pyogenes MGAS15252: 3 reactions and 3 genes.
The model assigns no subsystems; reactions are grouped by the KEGG pathway of their KEGG reaction, so a group may be only a fragment of its pathway. Arrows are two-way because the pipeline did not curate directions.

1. Succinate-semialdehyde:NADP+ oxidoreductase, EC 1.2.1.16, 1.2.1.79
   2 H(+) + succinate(2-) + NADPH ⇌ 4-oxobutanoate + H2O + NADP(+)  (intracellular)
   Genes: MGAS15252_0813

2. Succinate-semialdehyde:NAD+ oxidoreductase, EC 1.2.1.16, 1.2.1.24
   2 H(+) + NADH(2-) + succinate(2-) ⇌ 4-oxobutanoate + H2O + NAD(+)  (intracellular)
   Genes: MGAS15252_0813

3. 3,4-dihydroxyphenylethyleneglycol:NAD+ oxidoreductase, EC 1.1.1.1
   3,4-dihydroxyphenylethyleneglycol + NAD(+) ⇌ H(+) + NADH(2-) + 3,4-dihydroxymandelaldehyde  (intracellular)
   Genes: MGAS15252_0060 or MGAS15252_0061

Genes: MGAS15252_0813, MGAS15252_0060, MGAS15252_0061

Subsystem: Tyrosine metabolism